bin_26_operams (gzampieri/coco_paper): Transport, extracellular
Organism: an organism or community that the file does not name
27 reactions and 11 genes.
The model file names no subsystems; reactions are grouped by the subsystem or pathway that their identifiers have in BiGG, VMH, KEGG or MetaCyc, so a group may be only a fragment of its pathway.

- 4-Aminobutanoate [extracellular space] + H+ [extracellular space] <-> 4-Aminobutanoate [cytosol] + H+ [cytosol]. 4 aminobutyrate reversible transport in via proton symport, no gene assigned.
- Acetaldehyde [extracellular space] <-> Acetaldehyde [cytosol]. Acetaldehyde reversible transport, spontaneous (no gene).
- Butyrate (n-C4:0) [extracellular space] + H+ [extracellular space] <-> Butyrate (n-C4:0) [cytosol] + H+ [cytosol]. Butyrate transport via proton symport, reversible, no gene assigned.
- Benzoate [extracellular space] <-> Benzoate [cytosol]. Benzoate transport (diffusion), spontaneous (no gene).
- 1,5-Diaminopentane [cytosol] + H+ [extracellular space] + L-Lysine [extracellular space] -> H+ [cytosol] + L-Lysine [cytosol] + 1,5-Diaminopentane [extracellular space]. Lysine/Cadaverine antiporter, no gene assigned.
- CO2 [extracellular space] <-> CO2 [cytosol]. CO2 transporter via diffusion, spontaneous (no gene).
- Carbon monoxide [cytosol] <-> Carbon monoxide [extracellular space]. CO transporter via diffusion, no gene assigned.
- ATP [cytosol] + H2O [cytosol] + Deoxyribose [extracellular space] -> ADP [cytosol] + H+ [cytosol] + Phosphate [cytosol] + Deoxyribose [cytosol]. Deoxyribose transport via ABC system, no gene assigned.
- D-Glucosamine 6-phosphate [extracellular space] <-> D-Glucosamine 6-phosphate [cytosol]. D glucosamine 6 phosphate reversible uniport, no gene assigned.
- Glycolaldehyde [extracellular space] <-> Glycolaldehyde [cytosol]. Glycoaldehydye reversible transport, no gene assigned.
- D-Glyceraldehyde [extracellular space] <-> D-Glyceraldehyde [cytosol]. Glyceraldehyde facilitated diffusion, encoded by bin_26_operams__6_156.
- Glycerol [cytosol] <-> Glycerol [extracellular space]. Glycerol transport via channel, encoded by bin_26_operams__6_156.
- Guanine [extracellular space] <-> Guanine [cytosol]. Guanine transport, no gene assigned.
- H2O [extracellular space] <-> H2O [cytosol]. H2O transport via diffusion, spontaneous (no gene).
- Hydrogen sulfide [extracellular space] <-> Hydrogen sulfide [cytosol]. H2St, spontaneous (no gene).
- ATP [cytosol] + H2O [cytosol] + Potassium [extracellular space] -> ADP [cytosol] + Potassium [cytosol] + Phosphate [cytosol] + H+ [extracellular space]. H+/K+ gastric/non-gastric P-ATPase and ABC ATPase (EC 3.6.3.12), encoded by bin_26_operams__4_53.
- H+ [extracellular space] + Potassium [extracellular space] -> H+ [cytosol] + Potassium [cytosol]. Potassium reversible transport  via proton symport, encoded by bin_26_operams__2_66 or bin_26_operams__9_70.
- Sodium [cytosol] + H+ [extracellular space] -> H+ [cytosol] + Sodium [extracellular space]. Sodium proton antiporter  HNA is 11, encoded by bin_26_operams__14_6 or bin_26_operams__2_42.
- Ammonium [extracellular space] <-> Ammonium [cytosol]. Ammonia reversible transport, encoded by bin_26_operams__6_164 or bin_26_operams__6_166 (can also be spontaneous).
- H2O [cytosol] + NMN [extracellular space] -> H+ [cytosol] + Nicotinamide [cytosol] + Alpha-D-Ribose 5-phosphate [cytosol]. NMN transport via NMN glycohydrolase (EC 3.2.2.14), no gene assigned.
- Nitric oxide [extracellular space] <-> Nitric oxide [cytosol]. NO transport (diffusion), no gene assigned.
- O2 [extracellular space] <-> O2 [cytosol]. O2 transport  diffusion, spontaneous (no gene).
- H+ [extracellular space] + Phosphate [extracellular space] <-> H+ [cytosol] + Phosphate [cytosol]. Phosphate reversible transport via symport, encoded by bin_26_operams__3_104 or bin_26_operams__6_15.
- H+ [extracellular space] + L-Proline [extracellular space] <-> H+ [cytosol] + L-Proline [cytosol]. L proline reversible transport via proton symport, encoded by bin_26_operams__6_46.
- Ornithine [cytosol] + Putrescine [extracellular space] <-> Putrescine [cytosol] + Ornithine [extracellular space]. Putrescine/ornithine antiporter, no gene assigned.
- Spermidine [cytosol] + H+ [extracellular space] -> H+ [cytosol] + Spermidine [extracellular space]. Spermidine transport out via proton antiport, no gene assigned.
- Urea [extracellular space] <-> Urea [cytosol]. Urea transport via facilitate diffusion, encoded by bin_26_operams__6_156.

Genes: bin_26_operams__6_156, bin_26_operams__4_53, bin_26_operams__2_66, bin_26_operams__9_70, bin_26_operams__14_6, bin_26_operams__2_42, bin_26_operams__6_164, bin_26_operams__6_166, bin_26_operams__3_104, bin_26_operams__6_15, bin_26_operams__6_46